One subsystem of Path2Models BMID000000141608, a genome-scale metabolic model of Desulfovibrio magneticus (strain ATCC 700980 / DSM 13731 / RS-1): 16 reactions and 23 genes.
The model assigns no subsystems; reactions are grouped by the KEGG pathway of their KEGG reaction, so a group may be only a fragment of its pathway. Arrows are two-way because the pipeline did not curate directions.

1. ATP:L-aspartate 4-phosphotransferase, EC 2.7.2.4
   ATP + L-aspartate(1-) ⇌ 4-phosphonato-L-aspartic acid(2-) + ADP  (intracellular)
   Genes: DMR_17890 or MetaCyc_GHJL_1808_MONOMER

2. L-Aspartate-4-semialdehyde:NADP+ oxidoreductase (phosphorylating), EC 1.2.1.11
   H(+) + 4-phosphonato-L-aspartic acid(2-) + NADPH ⇌ L-aspartate 4-semialdehyde + NADP(+) + phosphate  (intracellular)
   Genes: DMR_16050 or MetaCyc_GHJL_1619_MONOMER

3. L-Homoserine:NAD+ oxidoreductase, EC 1.1.1.3
   H(+) + NADH(2-) + L-aspartate 4-semialdehyde ⇌ L-homoserine zwitterion + NAD(+)  (intracellular)
   Genes: DMR_28990

4. L-homoserine:NADP+ oxidoreductase, EC 1.1.1.3
   H(+) + L-aspartate 4-semialdehyde + NADPH ⇌ L-homoserine zwitterion + NADP(+)  (intracellular)
   Genes: DMR_28990 or MetaCyc_GHJL_2929_MONOMER

5. 2,3,4,5-Tetrahydrodipicolinate:NADP+ oxidoreductase, EC 1.3.1.26
   H(+) + NADPH + (S)-2,3-dihydrodipicolinate ⇌ (S)-2,3,4,5-tetrahydrodipicolinate(2-) + NADP(+)  (intracellular)
   Genes: DMR_20390

6. LL-2,6-diaminoheptanedioate:2-oxoglutarate aminotransferase, EC 2.6.1.83
   H(+) + H2O + (S)-2,3,4,5-tetrahydrodipicolinate(2-) + L-glutamate ⇌ 2-oxoglutarate + (2S,6S)-2,6-diaminopimelic acid dizwitterion  (intracellular)
   Genes: DMR_22010 or MetaCyc_GHJL_2225_MONOMER

7. N-Succinyl-LL-2,6-diaminoheptanedioate amidohydrolase, EC 3.5.1.18
   succinate(2-) + (2S,6S)-2,6-diaminopimelic acid dizwitterion ⇌ N-(3-carboxylatopropionyl)-LL-2,6-diaminopimelate(2-) + H2O  (intracellular)
   Genes: DMR_26040

8. LL-2,6-Diaminoheptanedioate 2-epimerase, EC 5.1.1.7
   (2S,6S)-2,6-diaminopimelic acid dizwitterion ⇌ meso-2,6-diaminopimelic acid dizwitterion  (intracellular)
   Genes: DMR_03800 or MetaCyc_GHJL_386_MONOMER

9. meso-2,6-diaminoheptanedioate carboxy-lyase (L-lysine-forming), EC 4.1.1.20
   H(+) + meso-2,6-diaminopimelic acid dizwitterion ⇌ CO(2) + L-lysinium(1+)  (intracellular)
   Genes: DMR_21220 or DMR_21290 or MetaCyc_GHJL_2152_MONOMER

10. UDP-N-acetylmuramoyl-L-alanyl-D-glutamate:(L)-meso-2,6-diaminoheptanedioate gamma-ligase (ADP-forming), EC 6.3.2.13
   H(+) + UDP-N-acetylmuramoyl-L-alanyl-D-gamma-glutamyl-meso-2,6-diaminoheptanedioate(4-) + ADP + phosphate ⇌ ATP + meso-2,6-diaminopimelic acid dizwitterion + UDP-N-acetylmuramoyl-L-alanyl-D-glutamate(4-)  (intracellular)
   Genes: DMR_33320 or MetaCyc_GHJL_3376_MONOMER

11. L-2-aminoadipate:2-oxoglutarate aminotransferase, EC 2.6.1.39
   2-oxoglutarate + L-2-aminoadipate ⇌ 2-oxoadipate(2-) + L-glutamate  (intracellular)
   Genes: DMR_38090

12. 2,3,4,5-Tetrahydrodipicolinate:NAD+ oxidoreductase, EC 1.3.1.26
   H(+) + NADH(2-) + (S)-2,3-dihydrodipicolinate ⇌ (S)-2,3,4,5-tetrahydrodipicolinate(2-) + NAD(+)  (intracellular)
   Genes: DMR_20390

13. R04336, EC 3.5.99.-
   H(+) + H2O + (S)-2,3,4,5-tetrahydrodipicolinate(2-) ⇌ (S)-2-amino-6-oxopimelate  (intracellular)

14. L-aspartate-4-semialdehyde hydro-lyase [adding pyruvate and cyclizing; (2S,4S)-4-hydroxy-2,3,4,5-tetrahydrodipicolinate-forming], EC 4.3.3.-, 4.3.3.7
   pyruvate + L-aspartate 4-semialdehyde ⇌ H(+) + H2O + (4S)-4-hydroxy-2,3,4,5-tetrahydro-(2S)-dipicolinate  (intracellular)
   Genes: DMR_26880 or MetaCyc_GHJL_2717_MONOMER

15. UDP-N-acetylmuramoyl-L-alanyl-D-glutamyl-meso-2,6-diaminoheptanedioate:D-alanyl-D-alanine ligase(ADP-forming), EC 6.3.2.10, 6.3.2.15
   H(+) + UDP-N-acetylmuramoyl-L-alanyl-D-glutamyl-6-carboxy-L-lysyl-D-alanyl-D-alanine + ADP + phosphate ⇌ UDP-N-acetylmuramoyl-L-alanyl-D-gamma-glutamyl-meso-2,6-diaminoheptanedioate(4-) + ATP + D-alanyl-D-alanine  (intracellular)
   Genes: DMR_33310 or MetaCyc_GHJL_3375_MONOMER

16. 2-Hydroxybutane-1,2,4-tricarboxylate hydro-lyase, EC 4.2.1.114, 4.2.1.36, 4.2.1.79
   H2O + but-1-ene-1,2,4-tricarboxylate ⇌ (2R)-homocitrate  (intracellular)
   Genes: DMR_39020

Genes: DMR_17890, MetaCyc_GHJL_1808_MONOMER, DMR_16050, MetaCyc_GHJL_1619_MONOMER, DMR_28990, MetaCyc_GHJL_2929_MONOMER, DMR_22010, MetaCyc_GHJL_2225_MONOMER, DMR_33310, MetaCyc_GHJL_3375_MONOMER, DMR_26880, MetaCyc_GHJL_2717_MONOMER, DMR_20390, DMR_26040, DMR_03800, MetaCyc_GHJL_386_MONOMER, DMR_21220, DMR_21290, MetaCyc_GHJL_2152_MONOMER, DMR_38090, DMR_33320, MetaCyc_GHJL_3376_MONOMER, DMR_39020

Subsystem: Lysine biosynthesis